Lysine metabolism in an organism or community that the file does not name
Subsystem of iCHO2441 (HamedRst/GEM-engine), a genome-scale metabolic model of an organism or community that the file does not name. It holds 26 reactions and 43 genes.
The model file names no subsystems; reactions are grouped by the subsystem or pathway that their identifiers have in BiGG, VMH, KEGG or MetaCyc, so a group may be only a fragment of its pathway.

1. glycine hydroxymethyltransferase, mitochondrial, EC 4.1.2.-
   H+ + 3-Hydroxy-N6,N6,N6-trimethyl-L-lysine => Glycine + 4-trimethylammoniobutanal  (mitochondrion)
   Genes: 100754714

2. hydroxylysine kinase, EC 2.7.1.81
   GTP + erythro-5-hydroxy-L-lysine => H+ + GDP + 5-Phosphonooxy-L-lysine  (cytosol)
   Genes: 100756410

3. 5-phosphonooxy-L-lysine phosphate-lyase, EC 4, 4.2.3.134
   H2O + 5-Phosphonooxy-L-lysine => Ammonium + phosphate + L-allysine  (cytosol)
   Genes: 100767825

4. L-2-Aminoadipate-6-semialdehyde:NAD+ 6-oxidoreductase Lysine degradation EC:1.2.1.31
   H2O + NAD(1-) + L-allysine => 2 H+ + L-2-aminoadipate(1-) + NADH(2-)  (cytosol)
   Genes: 100756509 or 100770305

5. L-2-aminoadipate shuttle (cytosol/mitochondria)
   2-Oxoglutarate [mitochondrion] + L-2-aminoadipate(1-) [cytosol] <=> 2-Oxoglutarate [cytosol] + L-2-aminoadipate(1-) [mitochondrion]
   Genes: 100756680

6. 2-aminoadipate transaminase, EC 2.6.1.39
   2-Oxoglutarate + L-2-aminoadipate(1-) <=> 2-oxoadipate(2-) + L-glutamate(1-)  (mitochondrion)
   Genes: 107979660

7. 2-Oxoadipate:lipoamde 2-oxidoreductase(decarboxylating and acceptor-succinylating), EC 1.2.4.2
   H+ + 2-oxoadipate(2-) + lipoamide => CO2 + S-Glutaryldihydrolipoamide  (mitochondrion)
   Genes: 100764862 or 100769436 or 100753689

8. Glutaryl-CoA:dihydrolipoamide S-succinyltransferase Lysine degradation EC:2.3.1.61
   CoA + S-Glutaryldihydrolipoamide => dihydrolipoamide + Glutaryl-CoA(5-); pentanedioyl-CoA  (mitochondrion)
   Genes: 100758466

9. 2-aminoadipate transaminase, irreversible
   L-2-aminoadipate(1-) + 2-Oxoglutarate <=> 2-oxoadipate(2-) + L-glutamate(1-)  (cytosol)
   Genes: 100771752

10. 4-Trimethylammoniobutanoate,2-oxoglutarate:oxygen oxidoreductase (3-hydroxylating), EC 1.14.11.1
   O2 + 2-Oxoglutarate + 4-(trimethylammonio)butanoate => CO2 + L-Carnitine + Succinate  (cytosol)
   Genes: 100759730

11. Procollagen-lysine 1, 2-oxoglutarate 5-dioxygenase, EC 1.14.11.4
   O2 + 2-Oxoglutarate + Procollagen L-lysine => CO2 + Succinate + erythro-5-hydroxy-L-lysine (part of procollagen)  (cytosol)
   Genes: 100762939 or 100763844

12. Procollagen galactosyltransferase
   UDP-D-galactose(2-) + erythro-5-hydroxy-L-lysine (part of procollagen) => UDP + galactosylated erythro-5-hydroxy-L-lysine (part of procollagen)  (cytosol)
   Genes: 100774081 or 100764465

13. trimethyllysine dioxygenase, EC 1.14.11.8
   O2 + 2-Oxoglutarate + N6,N6,N6-Trimethyl-L-lysine => H+ + CO2 + Succinate + 3-Hydroxy-N6,N6,N6-trimethyl-L-lysine  (cytosol)
   Genes: 100757720

14. glycine hydroxymethyltransferase, EC 4.1.2.-
   H+ + 3-Hydroxy-N6,N6,N6-trimethyl-L-lysine => Glycine + 4-trimethylammoniobutanal  (cytosol)
   Genes: 100773080

15. 4-trimethylaminobutyraldehyde dehydrogenase, EC 1.2.1.47
   H2O + NAD(1-) + 4-trimethylammoniobutanal => 2 H+ + NADH(2-) + 4-(trimethylammonio)butanoate  (cytosol)
   Genes: 100758951

16. histone-lysine N-methyltransferase, nuclear
   S-Adenosyl-L-methionine + Peptidyl-L-lysine => S-Adenosyl-L-homocysteine + Histone N6-methyl-L-lysine  (nucleus)
   Genes: 100754544 or 100771005 or 100755145 or 100764568 or 100767175 or 100774155 or 100765697 or 100767367 or 100774411 or 100753962 or 100756731 or 100758055 or 100765637 or 100760424 or 100769417

17. histone-lysine N-methyltransferase, nuclear
   S-Adenosyl-L-methionine + Histone N6-methyl-L-lysine => S-Adenosyl-L-homocysteine + Protein N6,N6-dimethyl-L-lysine  (nucleus)
   Genes: 100754544 or 100771005 or 100755145 or 100764568 or 100767175 or 100774155 or 100765697 or 100767367 or 100774411 or 100753962 or 100756731 or 100758055 or 100765637 or 100760424 or 100769417

18. histone-lysine N-methyltransferase, nuclear, EC 2.1.1.60
   S-Adenosyl-L-methionine + Protein N6,N6-dimethyl-L-lysine => S-Adenosyl-L-homocysteine + Protein N6,N6,N6-trimethyl-L-lysine  (nucleus)
   Genes: 100754544 or 100771005 or 100755145 or 100764568 or 100767175 or 100774155 or 100765697 or 100767367 or 100774411 or 100753962 or 100756731 or 100758055 or 100765637 or 100760424 or 100769417

19. L-lysine oxidase, peroxisomal, EC 1.4.3.14
   O2 + H2O + L-lysinium(1+) => Hydrogen peroxide + Ammonium + 6-amino-2-oxohexanoic acid  (peroxisome)

20. PPD2CSPp
   6-amino-2-oxohexanoic acid => 1-piperideine-2-carboxylate + H2O  (peroxisome)

21. delta1-piperideine-2-carboxylate reductase, perixosomal, EC 1.5.1.1, 1.5.1.21
   H+ + NADH(2-) + 1-piperideine-2-carboxylate => NAD(1-) + L-pipecolic acid; piperidine-2-carboxylic acid  (peroxisome)

22. L-pipecolate oxidase, peroxisomal, EC 1.5.3.7
   L-pipecolic acid; piperidine-2-carboxylic acid + O2 => H+ + Hydrogen peroxide + 1-piperideine-6-carboxylate  (peroxisome)
   Genes: 100765858

23. protein lysine peptidase (endoplasmic reticulum)
   H2O + Protein N6,N6,N6-trimethyl-L-lysine => peptide sans lysine + N6,N6,N6-Trimethyl-L-lysine  (endoplasmic reticulum)
   Genes: 100769695 and 100755739 and 100753146 and 100762175 and 100752256

24. L-aminoadipate-semialdehyde dehydrogenase (NADH), mitochondrial, EC 1.2.1.31
   H2O + NAD(1-) + L-allysine => 2 H+ + L-2-aminoadipate(1-) + NADH(2-)  (mitochondrion)
   Genes: 100756509

25. saccharopine dehydrogenase (NADP, L-lysine forming), mitochondrial, EC 1.5.1.8
   H+ + NADPH(-4) + 2-Oxoglutarate + L-lysinium(1+) => H2O + NADP(-3) + L-saccharopinate(1-)  (mitochondrion)
   Genes: 100751161

26. saccharopine dehydrogenase (NAD, L-glutamate forming), mitochondrial, EC 1.5.1.10, 1.5.1.9
   H2O + NADP(-3) + L-saccharopinate(1-) => H+ + NADPH(-4) + L-glutamate(1-) + L-allysine  (mitochondrion)
   Genes: 100768510